One subsystem of fwgem Ectocarpus sp6 SP, a genome-scale metabolic model of Ectocarpus: 8 reactions and 4 genes.

- phytate + H2O → D-myo-inositol (1,2,3,4,5)-pentakisphosphate + phosphate in the cytosol. 6-phytase, encoded by (Ecto_sp6_S_contig29_8623_1) or (Ecto_sp6_S_contig112_1553_1) or (Ecto_sp6_S_contig23_7274_1) or (Ecto_sp6_S_contig58_14410_1).
- D-myo-inositol (1,2,3,4,5)-pentakisphosphate + H2O → D-myo-inositol (1,2,3,4) tetrakisphosphate + phosphate in the cytosol. RXN-7301, encoded by (Ecto_sp6_S_contig112_1553_1) or (Ecto_sp6_S_contig29_8623_1) or (Ecto_sp6_S_contig23_7274_1) or (Ecto_sp6_S_contig58_14410_1).
- D-myo-inositol (1,2,3,4) tetrakisphosphate + H2O → D-myo-inositol (1,2,3) trisphosphate + phosphate in the cytosol. RXN-7302, encoded by (Ecto_sp6_S_contig112_1553_1) or (Ecto_sp6_S_contig29_8623_1) or (Ecto_sp6_S_contig23_7274_1) or (Ecto_sp6_S_contig58_14410_1).
- D-myo-inositol (1,2,3) trisphosphate + H2O → D-myo-inositol (1,2) bisphosphate + phosphate in the cytosol. RXN-7250, encoded by (Ecto_sp6_S_contig29_8623_1) or (Ecto_sp6_S_contig112_1553_1) or (Ecto_sp6_S_contig58_14410_1) or (Ecto_sp6_S_contig23_7274_1).
- D-myo-inositol (1,2) bisphosphate + H2O → 1D-myo-inositol 2-monophosphate + phosphate in the cytosol. RXN-7246, encoded by (Ecto_sp6_S_contig112_1553_1) or (Ecto_sp6_S_contig29_8623_1) or (Ecto_sp6_S_contig23_7274_1) or (Ecto_sp6_S_contig58_14410_1).
- D-myo-inositol (1,2,3,4) tetrakisphosphate + H2O → D-myo-inositol (2,3,4) trisphosphate + phosphate in the cytosol. RXN-7303, encoded by (Ecto_sp6_S_contig112_1553_1) or (Ecto_sp6_S_contig29_8623_1) or (Ecto_sp6_S_contig23_7274_1) or (Ecto_sp6_S_contig58_14410_1).
- D-myo-inositol (2,3,4) trisphosphate + H2O → D-myo-inositol (2,4) bisphosphate + phosphate in the cytosol. RXN-7304, encoded by (Ecto_sp6_S_contig112_1553_1) or (Ecto_sp6_S_contig29_8623_1) or (Ecto_sp6_S_contig23_7274_1) or (Ecto_sp6_S_contig58_14410_1).
- D-myo-inositol (2,4) bisphosphate + H2O → 1D-myo-inositol 2-monophosphate + phosphate in the cytosol. RXN-7305, encoded by (Ecto_sp6_S_contig112_1553_1) or (Ecto_sp6_S_contig29_8623_1) or (Ecto_sp6_S_contig23_7274_1) or (Ecto_sp6_S_contig58_14410_1).

Genes: Ecto_sp6_S_contig29_8623_1, Ecto_sp6_S_contig112_1553_1, Ecto_sp6_S_contig23_7274_1, Ecto_sp6_S_contig58_14410_1

Subsystem: phytate degradation II